A KEGG organism pathway
Organism: Arthrobacter sp. QXT-31 (Prokaryotes > Bacteria > Actinomycetota > Arthrobacter)
The steps and any description are KEGG's general ones. This genome's genes are matched to them by orthology.

Reactions:
  Daidzin => Daidzein. Daidzin + H2O <=> Daidzein + beta-D-Glucose (R13051, EC 3.2.1.21). Catalysed by beta-glucosidase: BWQ92_13795, BWQ92_16500.
  Genistin => Genistein. Genistin + H2O <=> Genistein + beta-D-Glucose (R13052, EC 3.2.1.21). Catalysed by beta-glucosidase: BWQ92_13795, BWQ92_16500.
  Isoquercitrin => Quercetin. Isoquercitrin + H2O <=> Quercetin + beta-D-Glucose (R13065, EC 3.2.1.21). Catalysed by beta-glucosidase: BWQ92_13795, BWQ92_16500.
  Naringenin 7-O-beta-D-glucoside => Naringenin. Naringenin 7-O-beta-D-glucoside + H2O <=> Naringenin + beta-D-Glucose (R13081, EC 3.2.1.21). Catalysed by beta-glucosidase: BWQ92_13795, BWQ92_16500.

Name of this pathway: Degradation of flavonoids - Arthrobacter sp. QXT-31
KEGG pathway arq00946
Class: Metabolism > Biosynthesis of other secondary metabolites

Flavonoids are polyphenolic compounds with the C6-C3-C6 skeleton structure. Natural flavonoids, including their O-glycoside and C-glycoside forms, are synthesized as plant secondary metabolites and thus ubiquitously found in foods of plant origin. Because of the potential health benefits of dietary flavonoids, there has been much interest in characterizing the involvement of gut microbiome and identifying key metabolites and their interactions. For example, equol metabolized from soy products is known to have estrogenic activity.
